174.80 (emmamglass/PATHGENN): Valine, leucine and isoleucine degradation
Organism: Leptospira borgpetersenii
18 reactions and 29 genes.
The model file names no subsystems; reactions are grouped by the subsystem or pathway that their identifiers have in BiGG, VMH, KEGG or MetaCyc, so a group may be only a fragment of its pathway.
Gene identifiers with a prefix, such as lbj:LBJ_2467, appear to be sequence matches in KEGG and can belong to other species.

reaction | equation | compartment | EC | gene rule | PMID
Isovaleryl-Coa Dehydrogenase | Isovaleryl-CoA + FAD <-> Dimethylacryloyl-CoA + FADH2 | cytosol | 1.3.8.4, 1.3.99.10, 1.3.99.3 | lbj:LBJ_2467 or lbj:LBJ_1648 or lbj:LBJ_2860 or lbj:LBJ_0568 or sfla:SPHFLASMR4Y_01522 or lbj:LBJ_1583 or lib:E4T55_02095 or lbi:LEPBI_I1259 or lmay:DPV73_08785 or laj:A0128_11770 | -
Enoyl-Coa Hydratase, 3-Hydroxyisovaleryl-Coa Forming | H2O + Dimethylacryloyl-CoA <-> 3-Hydroxyisovaleryl-CoA | cytosol | 4.2.1.17 | lwl:FHG68_12360 or lbj:LBJ_2508 or lbj:LBJ_0289 or lie:LIF_A2931 | -
Beta-Methylcrotonyl-Coa Carboxylase | ATP + H2CO3 + Dimethylacryloyl-CoA -> 3-Methylglutaconyl-CoA + ADP + Phosphate + H+ | cytosol | 6.4.1.4 | lwl:FHG68_17400 or lbj:LBJ_1713 or cpau:EHF44_04815 | -
(R)-Methylmalonyl-Coa Coa-Carbonylmutase | L-methylmalonyl-CoA <-> Succinyl-CoA | cytosol | 5.4.99.2 | lis:LIL_20263 or pfla:Pflav_041560 or lbj:LBJ_4127 or lbj:LBJ_4126 | -
(S)-3-Hydroxyisobutyryl-CoA hydro-lyase | Methacrylyl-CoA + H2O <-> (S)-3-Hydroxyisobutyryl-CoA | cytosol | 4.2.1.17 | lwl:FHG68_12360 or lbj:LBJ_2508 or lbj:LBJ_0289 or lie:LIF_A2931 | -
Unsaturated Acyl-Coa Hydratase | 2-methyl-3-hydroxy-butyryl-CoA <-> Tiglyl-CoA + H2O | cytosol | 4.2.1.17 | lwl:FHG68_12360 or lbj:LBJ_2508 or lbj:LBJ_0289 or lie:LIF_A2931 | -
(S)-Methylmalonate semialdehyde:NAD+ oxidoreductase | 3-Oxo-2-methylpropanoate + H2O + NAD <-> Methylmalonate + NADH + 2 H+ | cytosol | 1.2.1.3 | lbj:LBJ_0465 or sld:T261_0279 | -
3-Hydroxy-2-methylpropanoate:NAD+ oxidoreductase | (2R)-3-hydroxy-2-methylpropanoate + NAD <-> (2S)-2-methyl-3-oxopropanoate + NADH + H+ | cytosol | 1.1.1.31, 1.1.1.35 | lbj:LBJ_1951 | -
Acetyl-Coa C-Acyltransferase | 2-Methylacetoacetyl-CoA + CoA <-> Acetyl-CoA + Propionyl-CoA | cytosol | 2.3.1.16, 2.3.1.9 | lbj:LBJ_1020 | -
Propionyl-Coa Carboxylase | ATP + Propionyl-CoA + H2CO3 -> D-methylmalonyl-CoA + ADP + Phosphate + H+ | cytosol | 6.4.1.3 | ecn:Ecaj_0437 | -
Valine Transaminase | 2-Oxoglutarate + L-Valine <-> L-Glutamate + 3-Methyl-2-oxobutanoate | cytosol | 2.6.1.42, 2.6.1.6 | lbj:LBJ_0002 | -
Isoleucine Transaminase | L-Isoleucine + 2-Oxoglutarate <-> L-Glutamate + 3MOP | cytosol | 2.6.1.42 | lbj:LBJ_0002 | -
BRANCHED-CHAINAMINOTRANSFERLEU-RXN | L-Leucine + 2-Oxoglutarate <-> L-Glutamate + 4MOP | cytosol | 2.6.1.42, 2.6.1.6, 2.6.1.67 | lbj:LBJ_0002 | -
3-methyl-2-oxobutanoate dehydrogenase, 4-Methyl-2-oxopentanoate transforming | 4MOP + TPP + H+ <-> 3-Methyl-1-hydroxybutyl-TPP + CO2 | cytosol | 1.2.4.4 | stq:Spith_2022 | -
3-methyl-2-oxobutanoate dehydrogenase, 3-Methyl-2-oxopentanoate transforming | 3MOP + TPP + H+ <-> 2-Methyl-1-hydroxybutyl-TPP + CO2 | cytosol | 1.2.4.4 | stq:Spith_2022 | -
3-methyl-2-oxobutanoate dehydrogenase | TPP + H+ + 3-Methyl-2-oxobutanoate <-> CO2 + 2-Methyl-1-hydroxypropyl-TPP | cytosol | 1.2.4.4 | stq:Spith_2022 | -
3-methyl-2-oxobutanoate dehydrogenase, 2-Methyl-1-hydroxypropyl-ThPP transforming | 2-Methyl-1-hydroxypropyl-TPP + Lipoamide <-> TPP + S-(2-Methylpropionyl)-dihydrolipoamide | cytosol | 1.2.4.4 | stq:Spith_2022 | -
Dihydrolipoyllysine-Residue (2-Methylpropanoyl)Transferase, Isobutyryl-Coa Forming | CoA + S-(2-Methylpropionyl)-dihydrolipoamide <-> Isobutyryl-CoA + Dihydrolipoamide | cytosol | 2.3.1.168 | egn:BMF35_a1745 | -